Thiamine metabolism in Staphylococcus xylosus NJ
Subsystem of AGORA 1.03 Staphylococcus xylosus NJ, a genome-scale metabolic model of Staphylococcus xylosus NJ. It holds 10 reactions and 12 genes.

reaction | equation | compartment | EC | gene rule | PMID
Glycine oxidase | Glycine + O2 -> Hydrogen peroxide + Iminoglycine | cytosol | - | g.31520.CDS.1371 | -
GLYO1 | Glycine + Water + O2 -> glyoxylate + Hydrogen peroxide + Ammonium | cytosol | - | g.31520.CDS.1371 | -
thiazole phosphate synthesis | ATP + L-cysteine + 1-deoxy-D-xylulose 5-phosphate + L-tyrosine -> 4-Hydroxy-benzyl alcohol + 4-Methyl-5-(2-phosphoethyl)-thiazole + L-alanine + AMP + carbon dioxide + Water + proton + Diphosphate | cytosol | - | 1262650.3.peg.1985 | -
thiamine-phosphate diphosphorylase | 2-Methyl-4-amino-5-hydroxymethylpyrimidine diphosphate + 4-Methyl-5-(2-phosphoethyl)-thiazole + proton -> Diphosphate + Thiamin monophosphate | cytosol | 2.5.1.3 | 1262650.3.peg.113 or 1262650.3.peg.1988 | -
thiamine-phosphate kinase | ATP + Thiamin monophosphate -> ADP + Thiamine diphosphate | cytosol | 2.7.4.16 | g.31520.CDS.343 | -
Thiamin Pyrophosphokinase (Ec 2.7.6.2) | ATP + Thiamin -> AMP + proton + Thiamine diphosphate | cytosol | 2.7.6.2 | g.31520.CDS.2015 | -
thiaminase | Water + Thiamin -> 4-Amino-5-hydroxymethyl-2-methylpyrimidine + 4-Methyl-5-(2-hydroxyethyl)-thiazole + proton | cytosol | 3.5.99.2 | ((g.31520.CDS.234)) or ((g.31520.CDS.1299 or g.31520.CDS.1924)) | -
hydroxymethylpyrimidine kinase (ATP) | 4-Amino-5-hydroxymethyl-2-methylpyrimidine + ATP -> 4-Amino-2-methyl-5-phosphomethylpyrimidine + ADP + proton | cytosol | 2.7.1.49 | 1262650.3.peg.111 or 1262650.3.peg.1570 | -
phosphomethylpyrimidine kinase | 4-Amino-2-methyl-5-phosphomethylpyrimidine + ATP -> 2-Methyl-4-amino-5-hydroxymethylpyrimidine diphosphate + ADP | cytosol | 2.7.4.7 | 1262650.3.peg.111 or 1262650.3.peg.1570 | -
hydroxyethylthiazole kinase | 4-Methyl-5-(2-hydroxyethyl)-thiazole + ATP -> 4-Methyl-5-(2-phosphoethyl)-thiazole + ADP + proton | cytosol | 2.7.1.50 | g.31520.CDS.814 | -